A KEGG organism pathway
Organism: Alteromonas mediterranea DE1 (Prokaryotes > Bacteria > other Gammaproteobacteria > Alteromonas)
Genes are placed on KEGG's reference pathway by orthology. The organism may not use every step.

Reaction sequence 1
Step 1: Carbamoyl phosphate + L-Ornithine => L-Citrulline. Carbamoyl phosphate + L-Ornithine <=> Orthophosphate + L-Citrulline (R01398, EC 2.1.3.3). Catalysed by ornithine carbamoyltransferase: amad1_02400.
Step 2: L-Citrulline + L-Aspartate => N-(L-Arginino)succinate. ATP + L-Citrulline + L-Aspartate <=> AMP + Diphosphate + N-(L-Arginino)succinate (R01954, EC 6.3.4.5). Catalysed by argininosuccinate synthase: amad1_02395.
Step 3: N-(L-Arginino)succinate => L-Arginine + Fumarate. N-(L-Arginino)succinate <=> Fumarate + L-Arginine (R01086, EC 4.3.2.1). Catalysed by argininosuccinate lyase: amad1_02390.

Reaction sequence 2 (genes listed for only part of it)
Step 1: L-Glutamate => N-Acetyl-L-glutamate. Acetyl-CoA + L-Glutamate <=> CoA + N-Acetyl-L-glutamate (R00259, EC 2.3.1.1). Catalysed by amino-acid N-acetyltransferase: amad1_02385.
Step 2: N-Acetyl-L-glutamate => N-Acetyl-L-glutamate 5-phosphate. ATP + N-Acetyl-L-glutamate <=> ADP + N-Acetyl-L-glutamate 5-phosphate (R02649, EC 2.7.2.8). Catalysed by acetylglutamate kinase: amad1_02405.
Step 3: N-Acetyl-L-glutamate 5-phosphate => N-Acetyl-L-glutamate 5-semialdehyde. N-Acetyl-L-glutamate 5-semialdehyde + Orthophosphate + NADP+ <=> N-Acetyl-L-glutamate 5-phosphate + NADPH + H+ (R03443, EC 1.2.1.38). Catalysed by N-acetyl-gamma-glutamyl-phosphate reductase: argC (amad1_02410).
Step 4: N-Acetyl-L-glutamate 5-semialdehyde => N-Acetylornithine. N-Acetylornithine + 2-Oxoglutarate <=> N-Acetyl-L-glutamate 5-semialdehyde + L-Glutamate (R02283, EC 2.6.1.11). Catalysed by acetylornithine/N-succinyldiaminopimelate aminotransferase: argD (amad1_02245).
Step 5: N-Acetylornithine + Carbamoyl phosphate => N-Acetyl-L-citrulline. Reaction R07245. No gene is listed for this step.
Step 6: N-Acetyl-L-citrulline => L-Citrulline. Reaction R09107. No gene is listed for this step.
Step 7: L-Citrulline + L-Aspartate => N-(L-Arginino)succinate. Reaction R01954 (amad1_02395), as in step 2 of reaction sequence 1.
Step 8: N-(L-Arginino)succinate => L-Arginine + Fumarate. Reaction R01086 (amad1_02390), as in step 3 of reaction sequence 1.

Reaction sequence 3 (genes listed for only part of it)
Step 1: Ammonia => L-Glutamine. ATP + L-Glutamate + Ammonia <=> ADP + Orthophosphate + L-Glutamine (R00253, EC 6.3.1.2). Catalysed by glutamine synthetase: amad1_15915.
Step 2: L-Glutamine => Carbamoyl phosphate. 2 ATP + L-Glutamine + HCO3- + H2O <=> 2 ADP + Orthophosphate + L-Glutamate + Carbamoyl phosphate (R00575, EC 6.3.5.5). Catalysed by carbamoyl-phosphate synthase large subunit: carB (amad1_07540); carbamoyl-phosphate synthase small subunit: amad1_07535.
Step 3: Carbamoyl phosphate => L-Citrulline. Reaction R01398 (amad1_02400), as in step 1 of reaction sequence 1.
Step 4: L-Citrulline => N-(L-Arginino)succinate. Reaction R01954 (amad1_02395), as in step 2 of reaction sequence 1.
Step 5: N-(L-Arginino)succinate => L-Arginine. Reaction R01086 (amad1_02390), as in step 3 of reaction sequence 1.
Step 6: L-Arginine => CO2 + Ammonia. Reaction R13308. No gene is listed for this step.

Further reactions
L-Glutamate <=> Ammonia. L-Glutamate + NAD+ + H2O <=> 2-Oxoglutarate + Ammonia + NADH + H+ (R00243, EC 1.4.1.2). Catalysed by glutamate dehydrogenase: amad1_10745.
L-Glutamate <=> Ammonia. L-Glutamate + NADP+ + H2O <=> 2-Oxoglutarate + Ammonia + NADPH + H+ (R00248, EC 1.4.1.4). Catalysed by glutamate dehydrogenase (NADP+): amad1_09870, amad1_14630.
L-Glutamine => Ammonia. L-Glutamine + H2O <=> L-Glutamate + Ammonia (R00256, EC 3.5.1.2, 6.3.5.5). Catalysed by glutaminase: amad1_13940; carbamoyl-phosphate synthase large subunit: carB; carbamoyl-phosphate synthase small subunit: amad1_07535.
2-Oxoglutarate => L-Glutamate. L-Alanine + 2-Oxoglutarate <=> Pyruvate + L-Glutamate (R00258, EC 2.6.1.2). Catalysed by alanine-synthesizing transaminase: amad1_11645.
2-Oxoglutarate => L-Glutamate. L-Aspartate + 2-Oxoglutarate <=> Oxaloacetate + L-Glutamate (R00355, EC 2.6.1.1). Catalysed by aspartate aminotransferase: amad1_11470.

This pathway is Arginine biosynthesis - Alteromonas mediterranea DE1.
KEGG pathway amaa00220
Class: Metabolism > Amino acid metabolism

Modules complete in this genome
Arginine biosynthesis, ornithine => arginine (M00844)
